M_xanthus_model_V5_4 (BondonMickael/M_xanthus-E_coli-Predation): genome-scale metabolic model of an organism or community that the file does not name
File M_xanthus_model_V5_4.xml in the GitHub repository BondonMickael/M_xanthus-E_coli-Predation.

The model has 1339 reactions, 1224 metabolites and 1188 genes. Metabolites by compartment: cytosol 1138, extracellular space 86.
The model file names no subsystems; reactions are grouped by the subsystem or pathway that their identifiers have in BiGG, VMH, KEGG or MetaCyc, so a group may be only a fragment of its pathway.

Subsystems (reactions, genes):
- Reactions with no subsystem: 164, 208
- Glycerophospholipid metabolism: 97, 25
- Exchange and demand reactions: 88, 0
- Purine metabolism: 69, 85
- Pyrimidine metabolism: 64, 43
- Transport: 45, 77
- Fatty acid biosynthesis: 37, 40
- Arginine and proline metabolism: 28, 66
- Transport, Inner Membrane: 28, 31
- Glycine, serine and threonine metabolism: 26, 49
- Valine, leucine and isoleucine degradation: 25, 32
- Porphyrin and chlorophyll metabolism: 24, 14
- Cysteine and methionine metabolism: 22, 37
- Glycolysis / Gluconeogenesis: 21, 40
- Folate biosynthesis: 19, 17
- Fatty acid elongation: 19, 16
- Nicotinate and nicotinamide metabolism: 18, 28
- Phenylalanine, tyrosine and tryptophan biosynthesis: 18, 24
- Alanine, aspartate and glutamate metabolism: 17, 88
- Fatty Acid Degradation: 15, 34
- Lysine biosynthesis: 15, 14
- Pentose phosphate pathway: 15, 15
- Ubiquinone and other terpenoid-quinone biosynthesis: 15, 22
- Histidine metabolism: 14, 14
- Lipopolysaccharide biosynthesis: 14, 19
- Citrate cycle (TCA cycle): 12, 11
- Pantothenate and CoA biosynthesis: 12, 10
- Riboflavin metabolism: 11, 7
- Terpenoid backbone biosynthesis: 10, 8
- Thiamine metabolism: 10, 9
- One carbon pool by folate: 10, 15
- Amino sugar and nucleotide sugar metabolism: 10, 8
- Transport, Outer Membrane Porin: 10, 6
- Transport, extracellular: 9, 8
- Peptidoglycan biosynthesis: 8, 5
- Fructose and mannose metabolism: 8, 9
- Vitamin B6 metabolism: 8, 5
- Methane metabolism: 8, 9
- Alternate Carbon Metabolism: 8, 8
- Murein Recycling: 8, 5
- Cell Envelope Biosynthesis: 8, 10
- Pyruvate metabolism: 8, 9
- biotin biosynthesis I: 8, 15
- Streptomycin biosynthesis: 7, 8
- Glyoxylate and dicarboxylate metabolism: 7, 15
- Galactose metabolism: 7, 11
- Oxidative Phosphorylation: 7, 10
- Phenylalanine metabolism: 7, 28
- Starch and sucrose metabolism: 7, 8
- Glutathione metabolism: 6, 14
- Tyrosine metabolism: 6, 6
- Tryptophan metabolism: 6, 5
- Inorganic Ion Transport and Metabolism: 6, 62
- Biotin metabolism: 6, 4
- Valine, leucine and isoleucine biosynthesis: 6, 3
- molybdenum cofactor biosynthesis: 6, 7
- Lipid Metabolism: 5, 2
- Carotenoid biosynthesis: 5, 3
- Cofactor and Prosthetic Group Biosynthesis: 5, 2
- Lysine degradation: 5, 9
- Sulfur metabolism: 5, 12
- Pentose and glucuronate interconversions: 4, 4
- beta-Alanine metabolism: 4, 10
- Propanoate metabolism: 4, 13
- Synthesis and degradation of ketone bodies: 4, 7
- Glycerolipid metabolism: 4, 18
- Benzoate degradation: 3, 7
- Amino Acid Metabolism: 3, 5
- Cysteine Metabolism: 3, 5
- superpathway of chorismate metabolism: 3, 3
- Nitrogen metabolism: 3, 3
- Inositol phosphate metabolism: 3, 2
- D-Glutamine and D-glutamate metabolism: 3, 3
- staphyloxanthin biosynthesis: 3, 1
- Biosynthesis of siderophore group nonribosomal peptides: 2, 2
- Lipids: 2, 12
- Methionine Metabolism: 2, 3
- Purine and Pyrimidine Biosynthesis: 2, 2
- Carbon fixation in photosynthetic organisms: 2, 2
- Murein Biosynthesis: 2, 2
- Butanoate metabolism: 2, 10
- Citric Acid Cycle: 2, 5
- Respiration: 2, 1
- Geraniol degradation: 2, 2
- adenosylcobalamin biosynthesis II (aerobic): 2, 1
- D-Alanine metabolism: 2, 3
- Transport, Mitochondrial: 2, 2
- aerobic respiration I (cytochrome c): 2, 11
- long-chain fatty acid activation: 2, 9
- Nucleotide Salvage Pathway: 2, 1
- thiazole biosynthesis II (aerobic bacteria): 2, 2
- bis(guanylyl molybdenum cofactor) biosynthesis: 2, 1
- Threonine and Lysine Metabolism: 1, 1
- superpathway of (Kdo)2-lipid A biosynthesis: 1, 1
- (aminomethyl)phosphonate degradation: 1, 3
- Valine, leucine, and isoleucine metabolism: 1, 1
- Transport, Outer Membrane: 1, 1
- Transport, Nuclear: 1, 2
- sporopollenin precursors biosynthesis: 1, 1
- Selenoamino acid metabolism: 1, 1
- poly(ribitol phosphate) wall teichoic acid biosynthesis I (B. subtilis): 1, 1
- Cyanoamino acid metabolism: 1, 1
- Steroid hormone biosynthesis: 1, 4
- L-lysine biosynthesis I: 1, 1
- Teichoic acid biosynthesis: 1, 1
- superpathway of phospholipid biosynthesis I (bacteria): 1, 1
- Peptidoglycan Metabolism: 1, 1
- superoxide radicals degradation: 1, 2
- choline-O-sulfate degradation: 1, 1
- Oxidoreduction of electron transfer metabolites: 1, 14
- rubber biosynthesis: 1, 1
- Lipid A-core biosynthesis (E. coli K-12): 1, 1
- glycerol degradation V: 1, 1
- formaldehyde oxidation II (glutathione-dependent): 1, 1
- heterolactic fermentation: 1, 1
- superpathway of methylglyoxal degradation: 1, 1
- vancomycin resistance I: 1, 1
- Biosynthesis of unsaturated fatty acids: 1, 1
- ophiobolin F biosynthesis: 1, 1
- enterobacterial common antigen biosynthesis: 1, 2
- pyruvate fermentation to hexanol (engineered): 1, 3
- Methionine and cysteine metabolism: 1, 1
- Carbon fixation pathways in prokaryotes: 1, 5
- Carbohydrates and related molecules: 1, 1
- trehalose biosynthesis I: 1, 1
- Nucleotide Metabolism: 1, 1
- arsenic detoxification (mammals): 1, 1
- Aminobenzoate degradation: 1, 2
- superpathway of histidine, purine, and pyrimidine biosynthesis: 1, 1
- 9-decynoate biosynthesis: 1, 5
- Cofactor and Prosthetic Group Metabolism: 1, 1
- muropeptide degradation: 1, 1
- sedoheptulose bisphosphate bypass: 1, 2
- Alternate Carbon: 1, 1
- pentose phosphate pathway (oxidative branch) I: 1, 1
- Fatty acid activation: 1, 9
- aminopropanol phosphate biosynthesis II: 1, 1
- ROS Detoxification: 1, 2
- Sphingolipid metabolism: 1, 1
- cytidylyl molybdenum cofactor biosynthesis: 1, 1
- pyruvate fermentation to acetate and lactate I: 1, 5
- S-methyl-5'-thioadenosine degradation III: 1, 1
- ATP biosynthesis: 1, 9
- thiamine diphosphate biosynthesis I (E. coli): 1, 1
- biotin biosynthesis II: 1, 1
- guanylyl molybdenum cofactor biosynthesis: 1, 1
- assimilatory sulfate reduction III: 1, 1
- lipoate biosynthesis and incorporation III (Bacillus): 1, 1
- Entner-Doudoroff pathway III (semi-phosphorylative): 1, 7
- thioredoxin pathway: 1, 3
- glycogen degradation I: 1, 1
- Transport, Endoplasmic Reticular: 1, 0
- Cofactor biosynthesis: Thiamine (B1): 1, 0
- iron reduction and absorption: 1, 0
- Toluene degradation: 1, 0
- Cofactor and Prosthetic Group Biosynthesis, Thiamine Metabolism: 1, 0
- Intracellular demand: 1, 0
- L-valine degradation I: 1, 3
- Transport, Peroxisomal: 1, 1

Biomass reaction GramNegativeBiomass: 0.00160004 10-Formyltetrahydrofolate + 0.00160004 2-Demethylmenaquinone 8 + 0.00160004 5-Methyltetrahydrofolate + 0.00160004 ACP + 0.00160004 Fe2+ + 0.00160004 fe3 + 0.544167 Protein + 0.0320793 Peptidoglycan polymer (n subunits) + 0.191167 mRNA + 0.0248035 Stearoylcardiolipin (B. subtilis) + 0.00160004 Calomide + 0.00160004 S-Adenosyl-L-methionine + 40 ATP + 0.00160004 Ca2+ + 0.00160004 Cl- + 0.00160004 CoA + 0.00160004 Co2+ + 0.00160004 Cu2+ + 0.0121667 DNA + 0.00160004 FAD + 0.00160004 GSH + 40 H2O + 0.00160004 K+ + 0.0320793 Lauroyl-KDO2-lipid IV(A) + 0.00160004 Mg + 0.00160004 Mn2+ + 0.00160004 Menaquinone 8 + 0.00160004 NAD + 0.00160004 NADP + 0.0248035 phosphatidylethanolamine dioctadecanoyl + 0.0248035 Phosphatidylglycerol dioctadecanoyl + 0.00160004 Heme + 0.00160004 Putrescine + 0.00160004 Pyridoxal phosphate + 0.00160004 Ubiquinone-8 + 0.00160004 Riboflavin + 0.00160004 Siroheme + 0.00160004 Sulfate + 0.00160004 Spermidine + 0.00160004 Tetrahydrofolate + 0.00160004 TPP + 0.0320793 Bactoprenyl diphosphate + 0.00160004 Zn2+ => Biomass + 0.0320793 Peptidoglycan polymer (n-1 subunits) + 40 ADP + 0.00160004 apo-ACP + 0.00160004 Cobinamide + 0.00160004 Dimethylbenzimidazole + 39.0107 H+ + 39.9984 Phosphate